A KEGG organism pathway
Organism: Salmonella enterica subsp. enterica serovar 4,[5],12:i:- 08-1736 (Prokaryotes > Bacteria > Enterobacteria > Salmonella)
The steps and any description are KEGG's general ones. This genome's genes are matched to them by orthology.

Reactions
Daidzin => Daidzein. Daidzin + H2O <=> Daidzein + beta-D-Glucose (R13051, EC 3.2.1.21). Catalysed by beta-glucosidase: SE451236_17035.
Genistin => Genistein. Genistin + H2O <=> Genistein + beta-D-Glucose (R13052, EC 3.2.1.21). Catalysed by beta-glucosidase: SE451236_17035.
Isoquercitrin => Quercetin. Isoquercitrin + H2O <=> Quercetin + beta-D-Glucose (R13065, EC 3.2.1.21). Catalysed by beta-glucosidase: SE451236_17035.
Naringenin 7-O-beta-D-glucoside => Naringenin. Naringenin 7-O-beta-D-glucoside + H2O <=> Naringenin + beta-D-Glucose (R13081, EC 3.2.1.21). Catalysed by beta-glucosidase: SE451236_17035.

This pathway is Degradation of flavonoids - Salmonella enterica subsp. enterica serovar 4,[5],12:i:- 08-1736.
KEGG pathway seen00946
Class: Metabolism > Biosynthesis of other secondary metabolites
